# De Novo Triacylglycerol Biosynthesis TG(i-19:0/21:0/a-15:0) (SMP0039630, PW040534)

Organism: Homo sapiens
Category: Metabolic

## Summary
A triglyceride (TG, triacylglycerol, TAG, or triacylglyceride) is an ester derived from glycerol and three fatty acids. Triglycerides are the main constituents of body fat in humans and other animals, as well as vegetable fat. They are also present in the blood to enable the bidirectional transference of adipose fat and blood glucose from the liver, and are a major component of human skin oils. (Wikipedia) De novo biosynthesis of triglycerides is also known as the phosphatidic acid pathway, and it is mainly associated with the liver and adipose tissue. All membrane-localized enzymes are coloured dark green in the image. First, dihydroxyacetone phosphate (or glycerone phosphate) from glycolysis is used by the cytosolic enzyme glycerol-3-phosphate dehydrogenase [NAD(+)] to synthesize sn-glycerol 3-phosphate. Second, the mitochondrial outer membrane enzyme glycerol-3-phosphate acyltransferase esterifies an acyl-group to the sn-1 position of sn-glycerol 3-phosphate to form 1-acyl-sn-glycerol 3-phosphate (lysophosphatidic acid or LPA). The next three steps are localized to the endoplasmic reticulum membrane. The enzyme 1-acyl-sn-glycerol-3-phosphate acyltransferase converts LPA into phosphatidic acid (1,2-diacyl-sn-glycerol 3-phosphate) by esterifying an acyl-group to the sn-2 position of the glycerol backbone. Next, magnesium-dependent phosphatidate phosphatase catalyzes the conversion of phosphatidic acid into diacylglycerol. Last, the enzyme diacylglycerol O-acyltransferase synthesizes triacylglycerol from diacylglycerol and a fatty acyl-CoA.

## Reactions
1. NADH + Dihydroxyacetone phosphate + Hydrogen Ion => NAD + Glycerol 3-phosphate; catalysed by Glycerol-3-phosphate dehydrogenase [NAD(+)], cytoplasmic (GPD1)
2. Isononadecanoyl-CoA + Glycerol 3-phosphate => Coenzyme A + LPA(i-19:0/0:0); catalysed by Glycerol-3-phosphate acyltransferase 1, mitochondrial (GPAM)
3. Heneicosanoyl-CoA + LPA(i-19:0/0:0) => Coenzyme A + PA(i-19:0/21:0); catalysed by 1-acyl-sn-glycerol-3-phosphate acyltransferase alpha (AGPAT1)
4. Water + PA(i-19:0/21:0) => DG(i-19:0/21:0/0:0) + Phosphate; catalysed by Phosphatidate phosphatase LPIN1 (LPIN1)
5. Anteisopentadecanoyl-CoA + DG(i-19:0/21:0/0:0) => Coenzyme A + TG(i-19:0/21:0/a-15:0); catalysed by Diacylglycerol O-acyltransferase 1 (DGAT1)

## Linked pathways
Glycolysis via Dihydroxyacetone phosphate

## Proteins
Glycerol-3-phosphate acyltransferase 1, mitochondrial (GPAM, Q9HCL2); Glycerol-3-phosphate dehydrogenase [NAD(+)], cytoplasmic (GPD1, P21695); 1-acyl-sn-glycerol-3-phosphate acyltransferase alpha (AGPAT1, Q99943); Diacylglycerol O-acyltransferase 1 (DGAT1, O75907); Phosphatidate phosphatase LPIN1 (LPIN1, Q14693)

## Metabolites
Anteisopentadecanoyl-CoA; Coenzyme A; DG(i-19:0/21:0/0:0); Dihydroxyacetone phosphate; Glycerol 3-phosphate; Heneicosanoyl-CoA; Hydrogen Ion; Isononadecanoyl-CoA; LPA(i-19:0/0:0); NAD; NADH; PA(i-19:0/21:0); Phosphate; TG(i-19:0/21:0/a-15:0); Water

## References
PMID 18238778, PMID 21873652, PMID 16214399, PMID 8944226, PMID 24549054, PMID 7772607, PMID 14702039, PMID 17974005